Nucleotide Salvage Pathway in an organism or community that the file does not name
Subsystem of JX_bin_9_pep (JianfengLiu1/Biohydrogen_GEMs_iMeta), a genome-scale metabolic model of an organism or community that the file does not name. It holds 82 reactions and 23 genes.
The model file names no subsystems; reactions are grouped by the subsystem or pathway that their identifiers have in BiGG, VMH, KEGG or MetaCyc, so a group may be only a fragment of its pathway.

1. 2',3'-cyclic-nucleotide phosphodiesterase (UMP) (periplasm) (23PDE2pp), EC 3.1.4.16
   2',3'-Cyclic UMP + H2O => 3 UMP + H+  (periplasm)
   Genes: JX_bin_9_GM000812

2. 3'-nucleotidase (UMP) (periplasm) (3NTD2pp), EC 3.1.3.6
   3 UMP + H2O => Phosphate + Uridine  (periplasm)
   Genes: JX_bin_9_GM000812

3. 2',3'-cyclic-nucleotide phosphodiesterase (AMP) (periplasm) (23PDE7pp), EC 3.1.4.16
   2',3'-Cyclic AMP + H2O => 3 AMP + H+  (periplasm)
   Genes: JX_bin_9_GM000812

4. 3'-nucleotidase (AMP) (periplasm) (3NTD7pp), EC 3.1.3.6
   3 AMP + H2O => Adenosine + Phosphate  (periplasm)
   Genes: JX_bin_9_GM000812

5. 2',3'-cyclic-nucleotide phosphodiesterase (GMP) (periplasm) (23PDE9pp), EC 3.1.4.16
   2',3'-Cyclic GMP + H2O => Guanosine 3 phosphate + H+  (periplasm)
   Genes: JX_bin_9_GM000812

6. 3'-nucleotidase (GMP) (periplasm) (3NTD9pp), EC 3.1.3.6
   Guanosine 3 phosphate + H2O => Guanosine + Phosphate  (periplasm)
   Genes: JX_bin_9_GM000812

7. 3'-nucleotidase (CMP) (periplasm) (3NTD4pp), EC 3.1.3.6
   3 CMP + H2O => Cytidine + Phosphate  (periplasm)
   Genes: JX_bin_9_GM000812

8. Adenylate kinase (ADK1), EC 2.7.4.3
   AMP + ATP <=> 2 ADP  (cytosol)
   Genes: JX_bin_9_GM001034

9. Adentylate kinase (GTP) (ADK3), EC 2.7.4.10, 2.7.4.4
   AMP + GTP <=> ADP + GDP  (cytosol)
   Genes: JX_bin_9_GM001034 or JX_bin_9_GM001282

10. ATP amine hydrolysis (spontaneous) (ATPHs), EC 3.5.4.17, 3.5.4.18
   ATP + H2O + H+ => ITP + Ammonium  (cytosol)
   Genes: none (spontaneous)

11. Adentylate kinase (ITP) (ADK4)
   AMP + ITP <=> ADP + IDP  (cytosol)
   Genes: JX_bin_9_GM001034

12. Nucleoside-triphosphatase (ITP) (NTP10), EC 3.6.1.5
   H2O + ITP => H+ + IDP + Phosphate  (cytosol)
   Genes: JX_bin_9_GM000474

13. Nucleoside triphosphate pyrophosphorylase (itp) (NTPP9), EC 3.6.1.-, 3.6.1.8, 3.6.1.9
   H2O + ITP => H+ + IMP + Diphosphate  (cytosol)
   Genes: JX_bin_9_GM000938

14. CMP nucleosidase (CMPN), EC 3.2.2.10
   CMP + H2O => Cytosine + Alpha-D-Ribose 5-phosphate  (cytosol)

15. Cytosine deaminase (CSND), EC 3.5.4.1
   Cytosine + H2O + H+ => Ammonium + Uracil  (cytosol)
   Genes: JX_bin_9_GM000473

16. Deoxyuridine phosphorylase (DURIPP), EC 2.4.2.1, 2.4.2.2, 2.4.2.3, 2.4.2.4
   Deoxyuridine + Phosphate <=> 2-Deoxy-D-ribose 1-phosphate + Uracil  (cytosol)

17. Purine-nucleoside phosphorylase (Deoxyadenosine) (PUNP2), EC 2.4.2.1
   Deoxyadenosine + Phosphate <=> 2-Deoxy-D-ribose 1-phosphate + Adenine  (cytosol)

18. Purine-nucleoside phosphorylase (Deoxyguanosine) (PUNP4), EC 2.4.2.1, 2.4.2.4
   Deoxyguanosine + Phosphate <=> 2-Deoxy-D-ribose 1-phosphate + Guanine  (cytosol)

19. Guanine phosphoribosyltransferase (GUAPRT), EC 2.4.2.22, 2.4.2.7, 2.4.2.8
   Guanine + 5-Phospho-alpha-D-ribose 1-diphosphate => GMP + Diphosphate  (cytosol)
   Genes: JX_bin_9_GM001033 or JX_bin_9_GM001361

20. Guanylate kinase (GMP:ATP) (GK1), EC 2.7.4.8
   ATP + GMP <=> ADP + GDP  (cytosol)
   Genes: JX_bin_9_GM001282

21. 5'-nucleotidase (GMP) (NTD9), EC 3.1.3.5
   GMP + H2O => Guanosine + Phosphate  (cytosol)
   Genes: JX_bin_9_GM000812

22. Adenine phosphoribosyltransferase (ADPT), EC 2.4.2.7, 2.4.2.8
   Adenine + 5-Phospho-alpha-D-ribose 1-diphosphate => AMP + Diphosphate  (cytosol)
   Genes: JX_bin_9_GM001361

23. Cytidylate kinase (CMP) (CYTK1), EC 2.7.4.14, 2.7.4.25
   ATP + CMP <=> ADP + CDP  (cytosol)
   Genes: JX_bin_9_GM001004

24. Nucleoside-diphosphate kinase (ATP:CDP) (NDPK3), EC 2.7.4.6
   ATP + CDP <=> ADP + CTP  (cytosol)
   Genes: JX_bin_9_GM001034

25. Nucleoside-triphosphatase (CTP) (NTP5), EC 3.6.1.15, 3.6.1.5
   CTP + H2O => CDP + H+ + Phosphate  (cytosol)
   Genes: JX_bin_9_GM000474 or JX_bin_9_GM001353

26. Ribonucleoside-diphosphate reductase (CDP) (RNDR3), EC 1.17.4.1
   CDP + Reduced thioredoxin => DCDP + H2O + Oxidized thioredoxin  (cytosol)
   Genes: JX_bin_9_GM001336

27. Cytidylate kinase (dCMP) (CYTK2), EC 2.7.4.13, 2.7.4.14, 2.7.4.25
   ATP + DCMP <=> ADP + DCDP  (cytosol)
   Genes: JX_bin_9_GM001004

28. Nucleoside-diphosphate kinase (ATP:dCDP) (NDPK7), EC 2.7.4.6
   ATP + DCDP <=> ADP + DCTP  (cytosol)
   Genes: JX_bin_9_GM001034

29. DCTP deaminase (DCTPD), EC 3.5.4.13
   DCTP + H2O + H+ => DUTP + Ammonium  (cytosol)
   Genes: JX_bin_9_GM000246

30. DUTP diphosphatase (DUTPDP), EC 3.6.1.-, 3.6.1.23, 3.6.1.9
   DUTP + H2O => DUMP + H+ + Diphosphate  (cytosol)
   Genes: JX_bin_9_GM001428

31. 5'-nucleotidase (dUMP) (NTD1), EC 3.1.3.5, 3.1.3.89
   DUMP + H2O => Deoxyuridine + Phosphate  (cytosol)
   Genes: JX_bin_9_GM000812

32. Thymidylate synthase (TMDS), EC 2.1.1.45
   DUMP + 5,10-Methylenetetrahydrofolate => 7,8-Dihydrofolate + DTMP  (cytosol)
   Genes: JX_bin_9_GM000918

33. DTMP kinase (DTMPK), EC 2.7.4.12, 2.7.4.13, 2.7.4.9
   ATP + DTMP <=> ADP + DTDP  (cytosol)

34. Nucleoside-diphosphate kinase (ATP:dTDP) (NDPK4), EC 2.7.4.6
   ATP + DTDP <=> ADP + DTTP  (cytosol)
   Genes: JX_bin_9_GM001034

35. Nucleoside triphosphate pyrophosphorylase (dttp) (NTPP7), EC 3.6.1.19, 3.6.1.9
   DTTP + H2O => DTMP + H+ + Diphosphate  (cytosol)
   Genes: JX_bin_9_GM000155 or JX_bin_9_GM000938

36. 5'-nucleotidase (dTMP) (NTD5), EC 3.1.3.35, 3.1.3.5, 3.1.3.89
   DTMP + H2O => Phosphate + Thymidine  (cytosol)
   Genes: JX_bin_9_GM000812

37. Uridylate kinase (dUMP) (URIDK2r), EC 2.7.4.13, 2.7.4.4, 2.7.4.9
   ATP + DUMP <=> ADP + DUDP  (cytosol)
   Genes: JX_bin_9_GM000470

38. Nucleoside-diphosphate kinase (ATP:dUDP) (NDPK6), EC 2.7.4.6
   ATP + DUDP <=> ADP + DUTP  (cytosol)
   Genes: JX_bin_9_GM001034

39. Nucleoside triphosphate pyrophosphorylase (dctp) (NTPP3), EC 3.6.1.12, 3.6.1.65, 3.6.1.9
   DCTP + H2O => DCMP + H+ + Diphosphate  (cytosol)
   Genes: JX_bin_9_GM000938

40. 5'-nucleotidase (dCMP) (NTD3), EC 3.1.3.5, 3.1.3.89
   DCMP + H2O => Deoxycytidine + Phosphate  (cytosol)
   Genes: JX_bin_9_GM000812

41. Deoxycytidine deaminase (DCYTD), EC 3.5.4.5
   Deoxycytidine + H2O + H+ => Deoxyuridine + Ammonium  (cytosol)
   Genes: JX_bin_9_GM000246

42. Nucleoside triphosphate pyrophosphorylase (ctp) (NTPP4), EC 3.6.1.65, 3.6.1.8, 3.6.1.9
   CTP + H2O => CMP + H+ + Diphosphate  (cytosol)
   Genes: JX_bin_9_GM000938

43. GTP amine hydrolysis (spontaneous) (GTPHs)
   GTP + H2O + H+ => Ammonium + XTP  (cytosol)
   Genes: none (spontaneous)

44. Insosine kinase (INSK), EC 2.7.1.73
   ATP + Inosine => ADP + H+ + IMP  (cytosol)

45. Nucleoside-diphosphate kinase (ATP:GDP) (NDPK1), EC 2.7.4.6
   ATP + GDP <=> ADP + GTP  (cytosol)
   Genes: JX_bin_9_GM001034

46. Nucleoside-diphosphate kinase (ATP:UDP) (NDPK2), EC 2.7.4.6
   ATP + UDP <=> ADP + UTP  (cytosol)
   Genes: JX_bin_9_GM001034

47. Nucleoside triphosphate pyrophosphorylase (utp) (NTPP8), EC 3.6.1.8, 3.6.1.9
   H2O + UTP => H+ + Diphosphate + UMP  (cytosol)
   Genes: JX_bin_9_GM000155 or JX_bin_9_GM000938

48. 5'-nucleotidase (UMP) (NTD2), EC 3.1.3.5
   H2O + UMP => Phosphate + Uridine  (cytosol)
   Genes: JX_bin_9_GM000812

49. Uridine kinase  ATPUridine (URIK1), EC 2.7.1.213, 2.7.1.48
   ATP + Uridine => ADP + H+ + UMP  (cytosol)
   Genes: JX_bin_9_GM000858

50. UMP kinase (UMPK), EC 2.7.4.14, 2.7.4.22, 2.7.4.4
   ATP + UMP <=> ADP + UDP  (cytosol)
   Genes: JX_bin_9_GM000470 or JX_bin_9_GM001004

51. Uridine kinase (GTP:Uridine) (URIK2), EC 2.7.1.48
   GTP + Uridine => GDP + H+ + UMP  (cytosol)
   Genes: JX_bin_9_GM000858

52. Nicotinate-nucleotide adenylyltransferase (NNATr), EC 2.7.7.1, 2.7.7.18
   ATP + H+ + Nicotinate D-ribonucleotide <=> Deamino-NAD+ + Diphosphate  (cytosol)

53. 5'-nucleotidase (CMP) (NTD4), EC 3.1.3.5, 3.1.3.91
   CMP + H2O => Cytidine + Phosphate  (cytosol)
   Genes: JX_bin_9_GM000812

54. ATP:cytidine 5'-phosphotransferase (CYTDK1), EC 2.7.1.213, 2.7.1.48
   ATP + Cytidine => ADP + CMP + H+  (cytosol)
   Genes: JX_bin_9_GM000858

55. Cytidine kinase (GTP) (CYTDK2), EC 2.7.1.213, 2.7.1.48
   Cytidine + GTP => CMP + GDP + H+  (cytosol)
   Genes: JX_bin_9_GM000858

56. 5'-nucleotidase (AMP) (NTD7), EC 3.1.3.5
   AMP + H2O => Adenosine + Phosphate  (cytosol)
   Genes: JX_bin_9_GM000812

57. Adenosine kinase (ADNK1), EC 2.7.1.20, 2.7.1.74
   Adenosine + ATP => ADP + AMP + H+  (cytosol)
   Genes: JX_bin_9_GM001034

58. Nucleoside-triphosphatase (GTP) (NTP3), EC 3.6.1.15, 3.6.1.5, 3.6.5.1, 3.6.5.2, 3.6.5.3, 3.6.5.4, 3.6.5.5, 3.6.5.6
   GTP + H2O => GDP + H+ + Phosphate  (cytosol)
   Genes: JX_bin_9_GM000474 or JX_bin_9_GM000732 or JX_bin_9_GM000994 or JX_bin_9_GM001134 or (JX_bin_9_GM001080 and JX_bin_9_GM001134 and JX_bin_9_GM001418)

59. Nucleoside triphosphate pyrophosphorylase (gtp) (NTPP2), EC 3.6.1.-, 3.6.1.8, 3.6.1.9
   GTP + H2O => GMP + H+ + Diphosphate  (cytosol)
   Genes: JX_bin_9_GM000938

60. Nucleoside triphosphate pyrophosphorylase (atp) (NTPP6), EC 3.6.1.8, 3.6.1.9
   ATP + H2O => AMP + H+ + Diphosphate  (cytosol)
   Genes: JX_bin_9_GM000938

61. Nucleoside triphosphate tripolyhydrolase (NTPTP2)
   GTP + H2O => Guanosine + Inorganic triphosphate  (cytosol)
   Genes: JX_bin_9_GM001427

62. Purine-nucleoside phosphorylase (Inosine) (PUNP5), EC 2.4.2.1, 2.4.2.15
   Inosine + Phosphate <=> Hypoxanthine + Alpha-D-Ribose 1-phosphate  (cytosol)

63. Hypoxanthine phosphoribosyltransferase (Hypoxanthine) (HXPRT), EC 2.4.2.8
   Hypoxanthine + 5-Phospho-alpha-D-ribose 1-diphosphate => IMP + Diphosphate  (cytosol)
   Genes: JX_bin_9_GM001033

64. Purine-nucleoside phosphorylase (Xanthosine) (PUNP7), EC 2.4.2.-, 2.4.2.1
   Phosphate + Xanthosine <=> Alpha-D-Ribose 1-phosphate + Xanthine  (cytosol)

65. Xanthine phosphoribosyltransferase (XPPT), EC 2.4.2.22, 2.4.2.8
   5-Phospho-alpha-D-ribose 1-diphosphate + Xanthine => Diphosphate + Xanthosine 5'-phosphate  (cytosol)
   Genes: JX_bin_9_GM001033

66. 5'-nucleotidase (XMP) (NTD10), EC 3.1.3.5
   H2O + Xanthosine 5'-phosphate => Phosphate + Xanthosine  (cytosol)
   Genes: JX_bin_9_GM000812

67. Ribonucleoside-diphosphate reductase (ADP) (RNDR1), EC 1.17.4.1
   ADP + Reduced thioredoxin => DADP + H2O + Oxidized thioredoxin  (cytosol)
   Genes: JX_bin_9_GM001336

68. Deoxyadenylate kinase (DADK), EC 2.7.4.11, 2.7.4.13, 2.7.4.3
   ATP + DAMP <=> ADP + DADP  (cytosol)
   Genes: JX_bin_9_GM001034

69. Nucleoside-diphosphate kinase (ATP:dADP) (NDPK8), EC 2.7.4.6
   ATP + DADP <=> ADP + DATP  (cytosol)
   Genes: JX_bin_9_GM001034

70. DATP amine hydrolysis (spontaneous) (DATPHs)
   DATP + H2O + H+ => DITP(4-) + Ammonium  (cytosol)
   Genes: none (spontaneous)

71. Nucleoside-triphosphatase (dITP) (NTP11)
   DITP(4-) + H2O => DIDP; 2'-deoxyinosine-5'-diphosphate(3-) + H+ + Phosphate  (cytosol)
   Genes: JX_bin_9_GM001353

72. Nucleoside triphosphate pyrophosphorylase (ditp) (NTPP10), EC 3.6.1.-, 3.6.1.66
   DITP(4-) + H2O => DIMP C10H12N4O7P + H+ + Diphosphate  (cytosol)
   Genes: JX_bin_9_GM000938

73. 5'-nucleotidase (dIMP) (NTD12)
   DIMP C10H12N4O7P + H2O => Deoxyinosine + Phosphate  (cytosol)

74. Nucleoside triphosphate pyrophosphorylase (datp) (NTPP5), EC 3.6.1.19, 3.6.1.9
   DATP + H2O => DAMP + H+ + Diphosphate  (cytosol)
   Genes: JX_bin_9_GM000938

75. 5'-nucleotidase (dAMP) (NTD6), EC 3.1.3.5, 3.1.3.89
   DAMP + H2O => Deoxyadenosine + Phosphate  (cytosol)
   Genes: JX_bin_9_GM000812

76. Ribonucleoside-diphosphate reductase (GDP) (RNDR2), EC 1.17.4.1
   GDP + Reduced thioredoxin => DGDP + H2O + Oxidized thioredoxin  (cytosol)
   Genes: JX_bin_9_GM001336

77. Deoxyguanylate kinase (dGMP:ATP) (DGK1), EC 2.7.4.12, 2.7.4.13, 2.7.4.8
   ATP + DGMP <=> ADP + DGDP  (cytosol)
   Genes: JX_bin_9_GM001282

78. Nucleoside-diphosphate kinase (ATP:dGDP) (NDPK5), EC 2.7.4.6
   ATP + DGDP <=> ADP + DGTP  (cytosol)
   Genes: JX_bin_9_GM001034

79. Nucleoside triphosphate pyrophosphorylase (dgtp) (NTPP1), EC 3.6.1.-, 3.6.1.19, 3.6.1.9
   DGTP + H2O => DGMP + H+ + Diphosphate  (cytosol)
   Genes: JX_bin_9_GM000938

80. 5'-nucleotidase (dGMP) (NTD8), EC 3.1.3.5, 3.1.3.89
   DGMP + H2O => Deoxyguanosine + Phosphate  (cytosol)
   Genes: JX_bin_9_GM000812

81. Nucleoside triphosphate tripolyhydrolase (NTPTP1), EC 3.1.5.1
   DGTP + H2O => Deoxyguanosine + Inorganic triphosphate  (cytosol)
   Genes: JX_bin_9_GM001427

82. Ribonucleoside-diphosphate reductase (UDP) (RNDR4), EC 1.17.4.1
   Reduced thioredoxin + UDP => DUDP + H2O + Oxidized thioredoxin  (cytosol)
   Genes: JX_bin_9_GM001336

Genes: JX_bin_9_GM000812, JX_bin_9_GM001034, JX_bin_9_GM001282, JX_bin_9_GM001361, JX_bin_9_GM000473, JX_bin_9_GM000858, JX_bin_9_GM001004, JX_bin_9_GM000246, JX_bin_9_GM001428, JX_bin_9_GM001033, JX_bin_9_GM000474, JX_bin_9_GM001353, JX_bin_9_GM000732, JX_bin_9_GM000994, JX_bin_9_GM001134, JX_bin_9_GM001080, JX_bin_9_GM001418, JX_bin_9_GM000938, JX_bin_9_GM000155, JX_bin_9_GM001427, JX_bin_9_GM001336, JX_bin_9_GM000918, JX_bin_9_GM000470